1896986.0 (lanl/friendlyNets): Ubiquinone and other terpenoid-quinone biosynthesis
Organism: Clostridium sp. CAG:245_30_32
9 reactions.
The model file names no subsystems; reactions are grouped by the subsystem or pathway that their identifiers have in BiGG, VMH, KEGG or MetaCyc, so a group may be only a fragment of its pathway.

reaction | equation | compartment | EC | gene rule | PMID
all-trans-octaprenyl-diphosphate:4-hydroxybenzoate 3-octaprenyltransferase | 4-Hydroxybenzoate + Farnesylfarnesylgeraniol => 3-Octaprenyl-4-hydroxybenzoate + PPi + H+ | cytosol | 2.5.1.-, 2.5.1.39 | - | -
Chorismate hydroxymutase | Chorismate => Isochorismate | cytosol | 5.4.4.2, 5.4.99.6 | - | -
2-succinyl-5-enolpyruvyl-6-hydroxy-3-cyclohexene-1-carboxylate synthase | Isochorismate + 2-Oxoglutarate + H+ => CO2 + 2-Succinyl-5-enolpyruvyl-6-hydroxy-3-cyclohexene-1-carboxylate | cytosol | 2.2.1.9 | - | -
2-succinyl-6-hydroxy-2,4-cyclohexadiene-1-carboxylate synthase | 2-Succinyl-5-enolpyruvyl-6-hydroxy-3-cyclohexene-1-carboxylate => SHCHC + Pyruvate | cytosol | 4.2.99.20 | - | -
(1R,6R)-6-hydroxy-2-succinylcyclohexa-2,4-diene-1-carboxylate hydrolyase (2-succinylbenzoate-forming) | SHCHC => H2O + Succinylbenzoate | cytosol | 4.2.1.113 | - | -
O-Succinylbenzoate:CoA ligase (AMP-forming) | Succinylbenzoate + ATP + CoA => PPi + AMP + H+ + Succinylbenzoyl-CoA | cytosol | 6.2.1.26 | - | -
rxn03396 | 2-Octaprenyl-6-methoxyphenol + NADPH + O2 => H2O + NADP + H+ + 2-Octaprenyl-6-methoxy-1,4-benzoquinone | cytosol | 1.14.13.- | - | -
rxn03397_c0 | 2-Octaprenyl-6-methoxy-1,4-benzoquinone + S-Adenosyl-L-methionine => 2-Octaprenyl-3-methyl-6-methoxy-1,4-benzoquinone + S-Adenosyl-homocysteine + H+ | cytosol | 2.1.1.201 | - | -
2-Octaprenyl-3-methyl-6-methoxy-1,4-benzoquinone ,NADPH2:oxygen oxidoreductase | O2 + NADPH + H+ + 2-Octaprenyl-3-methyl-6-methoxy-1,4-benzoquinone => 2-Octaprenyl-3-methyl-5-hydroxy-6-methoxy-1,4-benzoquinone + H2O + NADP | cytosol | 1.14.13.- | - | -